GCA_010120595.1 (dienerlab/2026_strain_course): glycogen degradation II
Organism: an organism or community that the file does not name
57 reactions and 5 genes.

1. ATP:D-fructose 6-phosphotransferase, EC 2.7.1.1, 2.7.1.2
   ATP + D-Fructose → H+ + ADP + D-fructose-6-phosphate  (cytosol)
   Genes: CP038020_1_1316

2. ITP:D-fructose 6-phosphotransferase, EC 2.7.1.1, 2.7.1.2
   ITP + D-Fructose → H+ + IDP + D-fructose-6-phosphate  (cytosol)
   Genes: CP038020_1_1316

3. D-Ribose 1,5-phosphomutase, EC 5.4.2.7
   Ribose 1-phosphate ⇌ ribose-5-phosphate  (cytosol)
   Genes: CP038020_1_1358 or CP038020_1_1655

4. dATP:D-fructose 6-phosphotransferase, EC 2.7.1.1, 2.7.1.2
   D-Fructose + dATP → H+ + D-fructose-6-phosphate + dADP  (cytosol)
   Genes: CP038020_1_1316

5. ATP:D-mannose 6-phosphotransferase, EC 2.7.1.1, 2.7.1.2
   ATP + D-Mannose → H+ + ADP + D-mannose-6-phosphate  (cytosol)
   Genes: CP038020_1_1316

6. ITP:D-mannose 6-phosphotransferase, EC 2.7.1.1, 2.7.1.2
   ITP + D-Mannose → H+ + IDP + D-mannose-6-phosphate  (cytosol)
   Genes: CP038020_1_1316

7. dATP:D-mannose 6-phosphotransferase, EC 2.7.1.1, 2.7.1.2
   dATP + D-Mannose → H+ + D-mannose-6-phosphate + dADP  (cytosol)
   Genes: CP038020_1_1316

8. ATP:beta-D-glucose 6-phosphotransferase, EC 2.7.1.1, 2.7.1.2
   beta-D-Glucose + ATP → H+ + ADP + beta-D-Glucose 6-phosphate  (cytosol)
   Genes: CP038020_1_1316

9. alpha-D-glucose 1,6-phosphomutase, EC 5.4.2.2
   Glucose-1-phosphate ⇌ beta-D-Glucose 6-phosphate  (cytosol)
   Genes: CP038020_1_1358

10. ATP:D-glucosamine 6-phosphotransferase, EC 2.7.1.1, 2.7.1.2
   ATP + GLUM → H+ + ADP + D-Glucosamine phosphate  (cytosol)
   Genes: CP038020_1_1316

11. ITP:D-glucosamine 6-phosphotransferase, EC 2.7.1.1, 2.7.1.2
   ITP + GLUM → H+ + IDP + D-Glucosamine phosphate  (cytosol)
   Genes: CP038020_1_1316

12. dATP:D-glucosamine 6-phosphotransferase, EC 2.7.1.1, 2.7.1.2
   dATP + GLUM → H+ + D-Glucosamine phosphate + dADP  (cytosol)
   Genes: CP038020_1_1316

13. ATP:D-hexose 6-phosphotransferase, EC 2.7.1.1, 2.7.1.2
   ATP + D-Hexose → ADP + D-Hexose 6-phosphate  (cytosol)
   Genes: CP038020_1_1316

14. ITP:D-hexose 6-phosphotransferase, EC 2.7.1.1, 2.7.1.2
   ITP + D-Hexose → IDP + D-Hexose 6-phosphate  (cytosol)
   Genes: CP038020_1_1316

15. dATP:D-hexose 6-phosphotransferase, EC 2.7.1.1, 2.7.1.2
   dATP + D-Hexose → dADP + D-Hexose 6-phosphate  (cytosol)
   Genes: CP038020_1_1316

16. ATP:D-hexose 6-phosphotransferase, EC 2.7.1.1, 2.7.1.2
   ATP + Sorbitol → H+ + ADP + Sorbitol 6-phosphate  (cytosol)
   Genes: CP038020_1_1316

17. ITP:D-hexose 6-phosphotransferase, EC 2.7.1.1, 2.7.1.2
   ITP + Sorbitol → H+ + IDP + Sorbitol 6-phosphate  (cytosol)
   Genes: CP038020_1_1316

18. dATP:D-hexose 6-phosphotransferase, EC 2.7.1.1, 2.7.1.2
   dATP + Sorbitol → H+ + dADP + Sorbitol 6-phosphate  (cytosol)
   Genes: CP038020_1_1316

19. alpha-D-Hexose 1-phosphate 1,6-phosphomutase, EC 5.4.2.2
   alpha-D-Hexose 1-phosphate ⇌ alpha-D-Hexose 6-phosphate  (cytosol)
   Genes: CP038020_1_1358

20. Dextrin 6-alpha-D-glucanohydrolase, EC 3.2.1.33, 2.4.1.25
   H2O + Starch → D-Glucose + Amylose  (cytosol)
   Genes: CP038020_1_1587

21. ATP:D-glucose 6-phosphotransferase, EC 2.7.1.1, 2.7.1.2
   ATP + D-Glucose → H+ + ADP + D-glucose-6-phosphate  (cytosol)
   Genes: CP038020_1_1316

22. alpha-D-Glucose 1-phosphate 1,6-phosphomutase, EC 5.4.2.2
   Glucose-1-phosphate ⇌ D-glucose-6-phosphate  (cytosol)
   Genes: CP038020_1_1358

23. ITP:D-glucose 6-phosphotransferase, EC 2.7.1.1, 2.7.1.2
   D-Glucose + ITP → H+ + D-glucose-6-phosphate + IDP  (cytosol)
   Genes: CP038020_1_1316

24. dATP:D-glucose 6-phosphotransferase, EC 2.7.1.1, 2.7.1.2
   D-Glucose + dATP → H+ + D-glucose-6-phosphate + dADP  (cytosol)
   Genes: CP038020_1_1316

25. Amylomaltase (maltotriose), EC 2.4.1.25
   Maltose + Amylotriose ⇌ D-Glucose + Maltotetraose  (cytosol)
   Genes: CP038020_1_1587

26. Amylomaltase (maltotetraose), EC 2.4.1.25
   Maltose + Maltotetraose ⇌ D-Glucose + Maltopentaose  (cytosol)
   Genes: CP038020_1_1587

27. Amylomaltase (maltopentaose), EC 2.4.1.25
   Maltose + Maltopentaose ⇌ D-Glucose + Maltohexaose  (cytosol)
   Genes: CP038020_1_1587

28. Amylomaltase (maltohexaose), EC 2.4.1.25
   Maltose + Maltohexaose ⇌ D-Glucose + Maltoheptaose  (cytosol)
   Genes: CP038020_1_1587

29. 1,4-alpha-D-Glucan:orthophosphate alpha-D-glucosyltransferase, EC 2.4.1.1
   Phosphate + Starch → Glucose-1-phosphate + Amylose  (cytosol)
   Genes: CP038020_1_1586

30. glycogen phosphorylase, EC 2.4.1.1
   Phosphate + branching glycogen ⇌ Glucose-1-phosphate + glycogen(n-1)branch  (cytosol)
   Genes: CP038020_1_1586

31. ITP:D-glucose 6-phosphotransferase, EC 2.7.1.1, 2.7.1.2
   beta-D-Glucose + ITP → H+ + IDP + beta-D-Glucose 6-phosphate  (cytosol)
   Genes: CP038020_1_1316

32. ATP:D-fructose 6-phosphotransferase, EC 2.7.1.1, 2.7.1.2
   ATP + D-Fructose → H+ + ADP + 6-O-phosphonato-beta-D-fructofuranose  (cytosol)
   Genes: CP038020_1_1316

33. ITP:D-fructose 6-phosphotransferase, EC 2.7.1.1, 2.7.1.2
   ITP + D-Fructose → H+ + IDP + 6-O-phosphonato-beta-D-fructofuranose  (cytosol)
   Genes: CP038020_1_1316

34. D-Ribose 1,5-phosphomutase, EC 5.4.2.7
   Ribose 1-phosphate ⇌ alpha-D-Ribose 5-phosphate  (cytosol)
   Genes: CP038020_1_1358 or CP038020_1_1655

35. dATP:D-glucose 6-phosphotransferase, EC 2.7.1.1, 2.7.1.2
   beta-D-Glucose + dATP → H+ + dADP + beta-D-Glucose 6-phosphate  (cytosol)
   Genes: CP038020_1_1316

36. dATP:D-fructose 6-phosphotransferase, EC 2.7.1.1, 2.7.1.2
   D-Fructose + dATP → H+ + dADP + 6-O-phosphonato-beta-D-fructofuranose  (cytosol)
   Genes: CP038020_1_1316

37. ATP:D-mannose 6-phosphotransferase, EC 2.7.1.1, 2.7.1.2
   ATP + ALPHA-D-MANNOSE → H+ + ADP + D-mannose-6-phosphate  (cytosol)
   Genes: CP038020_1_1316

38. ATP:D-mannose 6-phosphotransferase, EC 2.7.1.1, 2.7.1.2
   ATP + beta-D-Mannose → H+ + ADP + D-mannose-6-phosphate  (cytosol)
   Genes: CP038020_1_1316

39. ITP:D-mannose 6-phosphotransferase, EC 2.7.1.1, 2.7.1.2
   ITP + ALPHA-D-MANNOSE → H+ + IDP + D-mannose-6-phosphate  (cytosol)
   Genes: CP038020_1_1316

40. ITP:D-mannose 6-phosphotransferase, EC 2.7.1.1, 2.7.1.2
   ITP + beta-D-Mannose → H+ + IDP + D-mannose-6-phosphate  (cytosol)
   Genes: CP038020_1_1316

41. dATP:D-mannose 6-phosphotransferase, EC 2.7.1.1, 2.7.1.2
   dATP + ALPHA-D-MANNOSE → H+ + D-mannose-6-phosphate + dADP  (cytosol)
   Genes: CP038020_1_1316

42. dATP:D-mannose 6-phosphotransferase, EC 2.7.1.1, 2.7.1.2
   dATP + beta-D-Mannose → H+ + D-mannose-6-phosphate + dADP  (cytosol)
   Genes: CP038020_1_1316

43. ATP:D-glucosamine 6-phosphotransferase, EC 2.7.1.1, 2.7.1.2
   ATP + beta-D-Glucosamine → H+ + ADP + D-Glucosamine phosphate  (cytosol)
   Genes: CP038020_1_1316

44. ITP:D-glucosamine 6-phosphotransferase, EC 2.7.1.1, 2.7.1.2
   ITP + beta-D-Glucosamine → H+ + IDP + D-Glucosamine phosphate  (cytosol)
   Genes: CP038020_1_1316

45. dATP:D-glucosamine 6-phosphotransferase, EC 2.7.1.1, 2.7.1.2
   dATP + beta-D-Glucosamine → H+ + D-Glucosamine phosphate + dADP  (cytosol)
   Genes: CP038020_1_1316

46. ATP:D-fructose 6-phosphotransferase, EC 2.7.1.1, 2.7.1.2
   ATP + FRUCTOSE → H+ + ADP + 6-O-phosphonato-beta-D-fructofuranose  (cytosol)
   Genes: CP038020_1_1316

47. R06158, EC 3.2.1.33, 2.4.1.25
   H2O + Dextrin → Amylose + ALPHA-D-GLUCOSE  (cytosol)
   Genes: CP038020_1_1587

48. ITP:D-glucose 6-phosphotransferase, EC 2.7.1.1, 2.7.1.2
   ITP + ALPHA-D-GLUCOSE → H+ + IDP + 6-O-phosphonato-alpha-D-glucopyranose  (cytosol)
   Genes: CP038020_1_1316

49. dATP:D-glucose 6-phosphotransferase, EC 2.7.1.1, 2.7.1.2
   dATP + ALPHA-D-GLUCOSE → H+ + dADP + 6-O-phosphonato-alpha-D-glucopyranose  (cytosol)
   Genes: CP038020_1_1316

50. ATP:alpha-D-glucose 6-phosphotransferase, EC 2.7.1.1, 2.7.1.2
   ATP + ALPHA-D-GLUCOSE → H+ + ADP + 6-O-phosphonato-alpha-D-glucopyranose  (cytosol)
   Genes: CP038020_1_1316

51. R06185, EC 2.4.1.1
   Phosphate + Dextrin → Glucose-1-phosphate + Amylose  (cytosol)
   Genes: CP038020_1_1586

52. gamma-amylase (exo, acting on n=27 starch), EC 3.2.1.3
   26 H2O + starch (n=27, 3xalpha1-6, 23xalpha1-4)-e0 → 27 D-Glucose  (extracellular space)

53. gamma-amylase (exo, acting on maltotridecaose), EC 3.2.1.3
   Maltotridecaose-e0 + 12 H2O → 13 D-Glucose  (extracellular space)

54. gamma-amylase (exo, acting on Maltoundecaose), EC 3.2.1.3
   10 H2O + Maltoundecaose-e0 → 11 D-Glucose  (extracellular space)

55. gamma-amylase (exo, acting on Maltooctaose), EC 3.2.1.3
   7 H2O + Maltooctaose-e0 → 8 D-Glucose  (extracellular space)

56. gamma-amylase (exo, acting on Maltohexaose), EC 3.2.1.3
   5 H2O + Maltohexaose-e0 → 6 D-Glucose  (extracellular space)

57. gamma-amylase (exo, acting on n=19 starch), EC 3.2.1.3
   18 H2O + starch (n=19, 3xalpha1-6, 15xalpha1-4)-e0 → 19 D-Glucose  (extracellular space)